Glycine, serine and threonine metabolism in Thermotoga maritima MSB8
Subsystem of Thermotoga_maritima_MSB8_GCF_000008545.1 (wupeng1998/PEAR), a genome-scale metabolic model of Thermotoga maritima MSB8. It holds 3 reactions and 4 genes.
The model file names no subsystems; reactions are grouped by the subsystem or pathway that their identifiers have in BiGG, VMH, KEGG or MetaCyc, so a group may be only a fragment of its pathway.

- Glycine + H+ + Lipoylprotein -> S Aminomethyldihydrolipoylprotein + CO2 in the cytosol. Glycine-cleavage complex (EC 1.4.4.2), encoded by (WP_004082888.1 and WP_004082890.1 and WP_010865076.1) or (WP_004082890.1 and WP_010865076.1).
- L-Serine <-> D-Serine in the cytosol. Serine racemase (EC 5.1.1.10, 5.1.1.18), encoded by WP_004082040.1.
- Dihydrolipoyl carrier protein LarG + NAD+ -> H+ + Lipoyl carrier protein LarG + NADH in the cytosol. Dihydrolipoamide dehydrogenase, encoded by WP_010865076.1.